Cardiolipin Biosynthesis CL(8:0/8:0/a-17:0/18:2(9Z,11Z)) (SMP0346249)

Organism: Mus musculus
Category: Metabolite Pathway / Metabolic

Description:
Cardiolipin (CL) is an important component of the inner mitochondrial membrane where it constitutes about 20% of the total lipid composition. It is essential for the optimal function of numerous enzymes that are involved in mitochondrial energy metabolism (Wikipedia). Cardiolipin biosynthesis occurs mainly in the mitochondria, but there also exists an alternative synthesis route for CDP-diacylglycerol that takes place in the endoplasmic reticulum. This second route may supplement this pathway. All membrane-localized enzymes are coloured dark green in the image. First, dihydroxyacetone phosphate (or glycerone phosphate) from glycolysis is used by the cytosolic enzyme glycerol-3-phosphate dehydrogenase [NAD(+)] to synthesize sn-glycerol 3-phosphate. Second, the mitochondrial outer membrane enzyme glycerol-3-phosphate acyltransferase esterifies an acyl-group to the sn-1 position of sn-glycerol 3-phosphate to form 1-acyl-sn-glycerol 3-phosphate (lysophosphatidic acid or LPA). Third, the enzyme 1-acyl-sn-glycerol-3-phosphate acyltransferase converts LPA into phosphatidic acid (PA or 1,2-diacyl-sn-glycerol 3-phosphate) by esterifying an acyl-group to the sn-2 position of the glycerol backbone. PA is then transferred to the inner mitochondrial membrane to continue cardiolipin synthesis. Fourth, magnesium-dependent phosphatidate cytidylyltransferase catalyzes the conversion of PA into CDP-diacylglycerol. Fifth, CDP-diacylglycerol--glycerol-3-phosphate 3-phosphatidyltransferase synthesizes phosphatidylglycerophosphate (PGP). Sixth, phosphatidylglycerophosphatase and protein-tyrosine phosphatase dephosphorylates PGP to form phosphatidylglycerol (PG). Last, cardiolipin synthase catalyzes the synthesis of cardiolipin by transferring a phosphatidyl group from a second CDP-diacylglycerol to PG. It requires a divalent metal cation cofactor.

References:
PMID 3027100, PMID 3755721, PMID 3015943, PMID 1721057, PMID 16682971, PMID 16141072